Biotin metabolism in Lelliottia amnigena
Subsystem of 61646.0 (lanl/friendlyNets), a genome-scale metabolic model of Lelliottia amnigena. It holds 8 reactions and 8 genes.
The model file names no subsystems; reactions are grouped by the subsystem or pathway that their identifiers have in BiGG, VMH, KEGG or MetaCyc, so a group may be only a fragment of its pathway.

- NADPH + H+ + d-biotin d-sulfoxide <=> H2O + NADP + BIOT in the cytosol. Biotin sulfoxide reductase, encoded by QXZ19705.1 or QXZ19705.1.
- BIOT + ATP => PPi + Biotinyl-5-AMP in the cytosol. Biotin:CoA ligase (AMP-forming) (EC 6.2.1.11, 6.3.4.10, 6.3.4.11), encoded by QXZ20069.1 or QXZ21774.1.
- Biotinyl-5-AMP + Apo-[carboxylase] <=> AMP + H+ + Holo-[carboxylase] in the cytosol. Biotinyl-5'-AMP:apo-[carboxylase] ligase (AMP-forming) (EC 6.3.4.10, 6.3.4.11, 6.3.4.15), encoded by QXZ20069.1 or QXZ21774.1.
- Pimeloyl-CoA + L-Alanine + H+ => CoA + CO2 + 8-Amino-7-oxononanoate in the cytosol. 6-Carboxyhexanoyl-CoA:L-alanine C-carboxyhexanoyltransferase (decarboxylating) (EC 2.3.1.47), encoded by QXZ18679.1.
- 8-Amino-7-oxononanoate + S-Adenosyl-L-methionine <=> 7-8-Diaminononanoate + S-Adenosyl-4-methylthio-2-oxobutanoate in the cytosol. S-Adenosyl-L-methionine:8-amino-7-oxononanoate aminotransferase (EC 2.6.1.62), encoded by QXZ18681.1.
- ATP + CO2 + 7-8-Diaminononanoate => Dethiobiotin + ADP + Phosphate + 3 H+ in the cytosol. 7,8-Diaminononanoate:carbon-dioxide cyclo-ligase (EC 6.3.3.3), encoded by QXZ17991.1 or QXZ18677.1.
- O-[S-(6-methoxycarbonylhexanoyl)pantetheine-4'-phosphoryl]-L-serine(1-) residue + H2O <=> Methanol + 7-Hydroxy-7-oxoheptanoyl-[acyl-carrier protein] in the cytosol. pimelyl-[acyl-carrier protein] methyl ester hydrolase (EC 3.1.1.85), encoded by QXZ20182.1.
- L-Alanine + H+ + 7-Hydroxy-7-oxoheptanoyl-[acyl-carrier protein] => CO2 + 8-Amino-7-oxononanoate + ACP in the cytosol. RXN-11484 (EC 2.3.1.47), encoded by QXZ18679.1.